Arginine and proline metabolism in Lactiplantibacillus plantarum
Subsystem of Lactobacillus plantarum strain MPL16 (Tjmoutinho/Lactobacillus), a genome-scale metabolic model of Lactiplantibacillus plantarum. It holds 21 reactions and 20 genes.
The model file names no subsystems; reactions are grouped by the subsystem or pathway that their identifiers have in BiGG, VMH, KEGG or MetaCyc, so a group may be only a fragment of its pathway.

- H2O + H+ + Creatinine <=> NH3 + N-Methylhydantoin in the cytosol. Creatinine iminohydrolase (EC 3.5.4.1, 3.5.4.21), encoded by 1590_._267_._peg_._2696.
- NH3 + 2,5-Dioxopentanoate => H2O + H+ + 1-Pyrroline-4-hydroxy-2-carboxylate in the cytosol. 1-Pyrroline-4-hydroxy-2-carboxylate aminohydrolase (decyclizing) (EC 3.5.4.22), encoded by 1590_._267_._peg_._2694.
- H2O + NADP + gamma-glutamyl-gamma-butyraldehyde => NADPH + 2 H+ + gamma-Glutamyl-GABA in the cytosol. gamma-glutamyl-gamma aminobutyric acid dehydrogenase (EC 1.2.1.-), encoded by 1590_._267_._peg_._2438.
- 2-Oxoglutarate + N-Acetylornithine <=> L-Glutamate + 2-Acetamido-5-oxopentanoate in the cytosol. N2-Acetyl-L-ornithine:2-oxoglutarate aminotransferase (EC 2.6.1.11), encoded by 1590_._267_._peg_._3181.
- ATP + L-Glutamate <=> ADP + L-Glutamyl 5-phosphate in the cytosol. ATP:L-glutamate 5-phosphotransferase (EC 2.7.2.11), encoded by 1590_._267_._peg_._2621.
- NADPH + H+ + L-Glutamyl 5-phosphate => NADP + Phosphate + L-Glutamate5-semialdehyde in the cytosol. L-glutamate-5-semialdehyde:NADP+ 5-oxidoreductase (phosphorylating) (EC 1.2.1.41), encoded by 1590_._267_._peg_._2620.
- L-Glutamate5-semialdehyde => H2O + H+ + 1-Pyrroline-5-carboxylate in the cytosol. L-glutamate 5-semialdehyde dehydratase (spontaneous), no gene assigned.
- NADP + L-Proline <=> NADPH + 2 H+ + 1-Pyrroline-5-carboxylate in the cytosol. L-Proline:NADP+ 5-oxidoreductase (EC 1.5.1.2), encoded by 1590_._267_._peg_._1507.
- NAD + L-Proline <=> NADH + 2 H+ + 1-Pyrroline-5-carboxylate in the cytosol. L-Proline:NAD+ 5-oxidoreductase (EC 1.5.1.2), encoded by 1590_._267_._peg_._1507.
- Acetyl-CoA + L-Glutamate => CoA + H+ + N-Acetyl-L-glutamate in the cytosol. Acetyl-CoA:L-glutamate N-acetyltransferase (EC 2.3.1.1), encoded by 1590_._267_._peg_._3183.
- L-Glutamate + N-Acetylornithine <=> Ornithine + N-Acetyl-L-glutamate in the cytosol. N2-Acetyl-L-ornithine:L-glutamate N-acetyltransferase (EC 2.3.1.35), encoded by 1590_._267_._peg_._3183.
- Ornithine + H+ => CO2 + Putrescine in the cytosol. L-ornithine carboxy-lyase (putrescine-forming) (EC 4.1.1.17), encoded by 1590_._267_._peg_._2251.
- L-Arginine + GABA <=> Ornithine + 4-Guanidinobutanoate in the cytosol. L-Arginine:4-aminobutanoate amidinotransferase (EC 2.1.4.1), encoded by 1590_._267_._peg_._1720 or 1590_._267_._peg_._195 or 1590_._267_._peg_._203.
- Ornithine + Carbamoylphosphate => Phosphate + H+ + Citrulline in the cytosol. Carbamoyl-phosphate:L-ornithine carbamoyltransferase (EC 2.1.3.3), encoded by 1590_._267_._peg_._3180.
- ATP + N-Acetyl-L-glutamate <=> ADP + n-acetylglutamyl-phosphate in the cytosol. ATP:N-acetyl-L-glutamate 5-phosphotransferase (EC 2.7.2.8), encoded by 1590_._267_._peg_._3182 or 1590_._267_._peg_._3182.
- NADPH + H+ + n-acetylglutamyl-phosphate => NADP + Phosphate + 2-Acetamido-5-oxopentanoate in the cytosol. N-acetyl-L-glutamate-5-semialdehyde:NADP+ 5-oxidoreductase (phosphrylating) (EC 1.2.1.38), encoded by 1590_._267_._peg_._3184.
- H2O + 4-Guanidinobutanamide => NH3 + 4-Guanidinobutanoate in the cytosol. 4-Guanidinobutanamide amidohydrolase (EC 3.5.1.4), encoded by 1590_._267_._peg_._1379.
- H2O + L-Arginine => Ornithine + Urea in the cytosol. L-Arginine amidinohydrolase (EC 3.5.3.1), encoded by 1590_._267_._peg_._2514.
- Carbamoylphosphate + N-Acetylornithine => Phosphate + H+ + N-Acetyl-L-citrulline in the cytosol. carbamoyl-phosphate:N2-acetyl-L-ornithine carbamoyltransferase (EC 2.1.3.9), encoded by 1590_._267_._peg_._194 or 1590_._267_._peg_._202 or 1590_._267_._peg_._630.
- H2O + NAD + 4-Aminobutanal => NADH + 2 H+ + GABA in the cytosol. 4-aminobutanal:NAD+ 1-oxidoreductase (EC 1.2.1.-, 1.2.1.19, 1.2.1.3), encoded by 1590_._267_._peg_._2438.
- H2O + NAD + gamma-glutamyl-gamma-butyraldehyde => NADH + 2 H+ + gamma-Glutamyl-GABA in the cytosol. rxn05126 (EC 1.2.1.-), encoded by 1590_._267_._peg_._2438.

Genes: 1590_._267_._peg_._2621, 1590_._267_._peg_._3183, 1590_._267_._peg_._2696, 1590_._267_._peg_._2251, 1590_._267_._peg_._2694, 1590_._267_._peg_._2438, 1590_._267_._peg_._3181, 1590_._267_._peg_._1379, 1590_._267_._peg_._3182, 1590_._267_._peg_._2514, 1590_._267_._peg_._1507, 1590_._267_._peg_._194, 1590_._267_._peg_._202, 1590_._267_._peg_._630, 1590_._267_._peg_._1720, 1590_._267_._peg_._195, 1590_._267_._peg_._203, 1590_._267_._peg_._2620, 1590_._267_._peg_._3184, 1590_._267_._peg_._3180